Metabolic pathways - Streptomyces actuosus (part 2 of 9)
KEGG pathway sact01100
Organism: Streptomyces actuosus (Prokaryotes > Bacteria > Actinomycetota > Streptomyces)
Derived from the reference map by orthology, which does not show that the pathway is active here.
Only part of this genome's gene assignments is listed here.

## Lysine biosynthesis, succinyl-DAP pathway, aspartate => lysine (module M00016, complete in this genome)
(6) N-Succinyl-2-L-amino-6-oxoheptanedioate <=> N-Succinyl-LL-2,6-diaminoheptanedioate. N-Succinyl-LL-2,6-diaminoheptanedioate + 2-Oxoglutarate <=> N-Succinyl-2-L-amino-6-oxoheptanedioate + L-Glutamate (R04475, EC 2.6.1.17). Catalysed by acetylornithine/N-succinyldiaminopimelate aminotransferase: DMT42_06890; N-succinyldiaminopimelate aminotransferase: DMT42_20850.
(7) N-Succinyl-LL-2,6-diaminoheptanedioate <=> LL-2,6-Diaminoheptanedioate. N-Succinyl-LL-2,6-diaminoheptanedioate + H2O <=> Succinate + LL-2,6-Diaminoheptanedioate (R02734, EC 3.5.1.18). Catalysed by succinyl-diaminopimelate desuccinylase: DMT42_15370, DMT42_25520.
(8) LL-2,6-Diaminoheptanedioate <=> meso-2,6-Diaminoheptanedioate (R02735, EC 5.1.1.7). Catalysed by diaminopimelate epimerase: DMT42_28865.
(9) meso-2,6-Diaminoheptanedioate <=> L-Lysine. meso-2,6-Diaminoheptanedioate <=> L-Lysine + CO2 (R00451, EC 4.1.1.20). Catalysed by diaminopimelate decarboxylase: DMT42_16110, lysA (DMT42_26545).

## Cobalamin biosynthesis, cobyrinate a,c-diamide => cobalamin (module M00122, complete in this genome)
(1) Cob(II)yrinate a,c diamide <=> Adenosyl cobyrinate a,c diamide. 2 ATP + 2 Cob(II)yrinate a,c diamide + [Reduced NADPH---hemoprotein reductase] <=> 2 Triphosphate + 2 Adenosyl cobyrinate a,c diamide + [Oxidized NADPH---hemoprotein reductase] (R12184, EC 2.5.1.17). Catalysed by cob(I)alamin adenosyltransferase: DMT42_26685; cob(I)alamin adenosyltransferase: cobO (DMT42_08470).
(2) Adenosyl cobyrinate a,c diamide <=> Adenosyl cobyrinate hexaamide. Adenosyl cobyrinate a,c diamide + 4 L-Glutamine + 4 ATP + 4 H2O <=> Adenosyl cobyrinate hexaamide + 4 L-Glutamate + 4 Orthophosphate + 4 ADP (R05225, EC 6.3.5.10). Catalysed by adenosylcobyric acid synthase: DMT42_08455.
(3) Adenosyl cobyrinate hexaamide <=> Adenosyl cobinamide. ATP + Adenosyl cobyrinate hexaamide + (R)-1-Aminopropan-2-ol <=> ADP + Orthophosphate + Adenosyl cobinamide (R07302, EC 6.3.1.10). Catalysed by adenosylcobinamide-phosphate synthase: DMT42_08450.
(4) Adenosyl cobinamide <=> Adenosyl cobinamide phosphate. Adenosyl cobinamide + ATP <=> Adenosyl cobinamide phosphate + ADP (R05221, EC 2.7.1.156). Catalysed by adenosylcobinamide kinase / adenosylcobinamide-phosphate guanylyltransferase: DMT42_10905. Alternatively: Adenosyl cobinamide + GTP <=> Adenosyl cobinamide phosphate + GDP (R06558, EC 2.7.1.156). Catalysed by adenosylcobinamide kinase / adenosylcobinamide-phosphate guanylyltransferase: DMT42_10905.
* Alternative to steps 3-4: Adenosyl cobyrinate hexaamide <=> Adenosyl cobinamide phosphate. Adenosyl cobyrinate hexaamide + D-1-Aminopropan-2-ol O-phosphate + ATP <=> Adenosyl cobinamide phosphate + ADP + Orthophosphate (R06529, EC 6.3.1.10). Catalysed by adenosylcobinamide-phosphate synthase: DMT42_08450.
(5) Adenosyl cobinamide phosphate <=> Adenosine-GDP-cobinamide. Adenosyl cobinamide phosphate + GTP <=> Adenosine-GDP-cobinamide + Diphosphate (R05222, EC 2.7.7.62). Catalysed by adenosylcobinamide kinase / adenosylcobinamide-phosphate guanylyltransferase: DMT42_10905.
(6) New starting compound: Dimethylbenzimidazole <=> N1-(5-Phospho-alpha-D-ribosyl)-5,6-dimethylbenzimidazole. Nicotinate D-ribonucleotide + Dimethylbenzimidazole <=> Nicotinate + N1-(5-Phospho-alpha-D-ribosyl)-5,6-dimethylbenzimidazole + H+ (R04148, EC 2.4.2.21). Catalysed by nicotinate-nucleotide--dimethylbenzimidazole phosphoribosyltransferase: cobT (DMT42_10915).
(7) N1-(5-Phospho-alpha-D-ribosyl)-5,6-dimethylbenzimidazole <=> alpha-Ribazole. N1-(5-Phospho-alpha-D-ribosyl)-5,6-dimethylbenzimidazole + H2O <=> alpha-Ribazole + Orthophosphate (R04594, EC 3.1.3.73). Catalysed by ribonuclease H / adenosylcobalamin/alpha-ribazole phosphatase: DMT42_11945.
(8) Adenosine-GDP-cobinamide + alpha-Ribazole <=> Cobamide coenzyme. Cobamide coenzyme + GMP <=> Adenosine-GDP-cobinamide + alpha-Ribazole (R05223, EC 2.7.8.26). Catalysed by adenosylcobinamide-GDP ribazoletransferase: DMT42_10935.

## Methionine biosynthesis, aspartate => homoserine => methionine (module M00017, complete in this genome)
(1) L-Aspartate <=> 4-Phospho-L-aspartate. Reaction R00480 (DMT42_21205), as in step 1 of module M00016.
(2) 4-Phospho-L-aspartate <=> L-Aspartate 4-semialdehyde. Reaction R02291 (DMT42_13740, DMT42_21210), as in step 2 of module M00016.
(3) L-Aspartate 4-semialdehyde <=> L-Homoserine. L-Homoserine + NAD+ <=> L-Aspartate 4-semialdehyde + NADH + H+ (R01773, EC 1.1.1.3). Catalysed by homoserine dehydrogenase: DMT42_26550. Alternatively: L-Homoserine + NADP+ <=> L-Aspartate 4-semialdehyde + NADPH + H+ (R01775, EC 1.1.1.3). Catalysed by homoserine dehydrogenase: DMT42_26550.
(4) L-Homoserine <=> O-Succinyl-L-homoserine. Succinyl-CoA + L-Homoserine <=> CoA + O-Succinyl-L-homoserine (R01777, EC 2.3.1.46). Catalysed by homoserine O-acetyltransferase/O-succinyltransferase: DMT42_35980.
(5) O-Succinyl-L-homoserine <=> L-Cystathionine. O-Succinyl-L-homoserine + L-Cysteine <=> L-Cystathionine + Succinate (R03260, EC 2.5.1.48). Catalysed by cystathionine gamma-synthase: DMT42_24625.
(6) From the product of step 3: L-Homoserine <=> O-Phospho-L-homoserine. ATP + L-Homoserine <=> ADP + O-Phospho-L-homoserine (R01771, EC 2.7.1.39). Catalysed by homoserine kinase: DMT42_26560.
(7) O-Phospho-L-homoserine <=> L-Cystathionine. Reaction R13363.
(8) L-Cystathionine <=> L-Homocysteine. L-Cystathionine + H2O <=> L-Homocysteine + Ammonia + Pyruvate (R01286, EC 4.4.1.13). Catalysed by cysteine-S-conjugate beta-lyase: DMT42_34345.
(9) L-Homocysteine <=> L-Methionine. 5-Methyltetrahydrofolate + L-Homocysteine <=> Tetrahydrofolate + L-Methionine (R00946, EC 2.1.1.13). Catalysed by 5-methyltetrahydrofolate--homocysteine methyltransferase: metH (DMT42_07305), metH (DMT42_11715).

## C5 isoprenoid biosynthesis, non-mevalonate pathway (module M00096, complete in this genome)
(1) D-Glyceraldehyde 3-phosphate + Pyruvate <=> 1-Deoxy-D-xylulose 5-phosphate. Pyruvate + D-Glyceraldehyde 3-phosphate <=> 1-Deoxy-D-xylulose 5-phosphate + CO2 (R05636, EC 2.2.1.7). Catalysed by 1-deoxy-D-xylulose-5-phosphate synthase: DMT42_14185, dxs (DMT42_29605), dxs (DMT42_32495).
(2) 1-Deoxy-D-xylulose 5-phosphate <=> 2-C-Methyl-D-erythritol 4-phosphate. 2-C-Methyl-D-erythritol 4-phosphate + NADP+ <=> 1-Deoxy-D-xylulose 5-phosphate + NADPH + H+ (R05688, EC 1.1.1.267). Catalysed by 1-deoxy-D-xylulose-5-phosphate reductoisomerase: DMT42_28360.
(3) 2-C-Methyl-D-erythritol 4-phosphate <=> 4-(Cytidine 5'-diphospho)-2-C-methyl-D-erythritol. 2-C-Methyl-D-erythritol 4-phosphate + CTP <=> 4-(Cytidine 5'-diphospho)-2-C-methyl-D-erythritol + Diphosphate (R05633, EC 2.7.7.60). Catalysed by 2-C-methyl-D-erythritol 4-phosphate cytidylyltransferase: DMT42_17845.
(4) 4-(Cytidine 5'-diphospho)-2-C-methyl-D-erythritol <=> 2-Phospho-4-(cytidine 5'-diphospho)-2-C-methyl-D-erythritol. 4-(Cytidine 5'-diphospho)-2-C-methyl-D-erythritol + ATP <=> 2-Phospho-4-(cytidine 5'-diphospho)-2-C-methyl-D-erythritol + ADP (R05634, EC 2.7.1.148). Catalysed by 4-diphosphocytidyl-2-C-methyl-D-erythritol kinase: DMT42_16600.
(5) 2-Phospho-4-(cytidine 5'-diphospho)-2-C-methyl-D-erythritol <=> 2-C-Methyl-D-erythritol 2,4-cyclodiphosphate. 2-Phospho-4-(cytidine 5'-diphospho)-2-C-methyl-D-erythritol <=> 2-C-Methyl-D-erythritol 2,4-cyclodiphosphate + CMP (R05637, EC 4.6.1.12). Catalysed by 2-C-methyl-D-erythritol 2,4-cyclodiphosphate synthase: DMT42_17840.
(6) 2-C-Methyl-D-erythritol 2,4-cyclodiphosphate <=> 1-Hydroxy-2-methyl-2-butenyl 4-diphosphate. 2-C-Methyl-D-erythritol 2,4-cyclodiphosphate + 2 Reduced ferredoxin <=> 1-Hydroxy-2-methyl-2-butenyl 4-diphosphate + H2O + 2 Oxidized ferredoxin (R08689, EC 1.17.7.1). Catalysed by (E)-4-hydroxy-3-methylbut-2-enyl-diphosphate synthase: DMT42_28370, DMT42_32490. Alternatively: 1-Hydroxy-2-methyl-2-butenyl 4-diphosphate + H2O + Oxidized flavodoxin <=> 2-C-Methyl-D-erythritol 2,4-cyclodiphosphate + Reduced flavodoxin (R10859, EC 1.17.7.3). Catalysed by (E)-4-hydroxy-3-methylbut-2-enyl-diphosphate synthase: DMT42_28370, DMT42_32490.
(7) 1-Hydroxy-2-methyl-2-butenyl 4-diphosphate <=> Isopentenyl diphosphate. 1-Hydroxy-2-methyl-2-butenyl 4-diphosphate + 2 Reduced ferredoxin + 2 H+ <=> Isopentenyl diphosphate + 2 Oxidized ferredoxin + H2O (R05884, EC 1.17.7.4). Catalysed by 4-hydroxy-3-methylbut-2-en-1-yl diphosphate reductase: DMT42_25105.
(8) Isopentenyl diphosphate <=> Dimethylallyl diphosphate (R01123, EC 5.3.3.2). Catalysed by isopentenyl-diphosphate Delta-isomerase: DMT42_32410.

## Heme biosynthesis, bacteria, glutamyl-tRNA => coproporphyrin III => heme (module M00926, complete in this genome)
(1) L-Glutamyl-tRNA(Glu) <=> (S)-4-Amino-5-oxopentanoate. L-Glutamyl-tRNA(Glu) + NADPH + H+ <=> (S)-4-Amino-5-oxopentanoate + tRNA(Glu) + NADP+ (R04109, EC 1.2.1.70). Catalysed by glutamyl-tRNA reductase: DMT42_22170.
(2) (S)-4-Amino-5-oxopentanoate <=> 5-Aminolevulinate. 5-Aminolevulinate <=> (S)-4-Amino-5-oxopentanoate (R02272, EC 5.4.3.8). Catalysed by glutamate-1-semialdehyde 2,1-aminomutase: hemL (DMT42_22475), DMT42_35520.
(3) 5-Aminolevulinate <=> Porphobilinogen. 2 5-Aminolevulinate <=> Porphobilinogen + 2 H2O (R00036, EC 4.2.1.24). Catalysed by porphobilinogen synthase: DMT42_22185.
(4) Porphobilinogen <=> Hydroxymethylbilane. 4 Porphobilinogen + H2O <=> Hydroxymethylbilane + 4 Ammonia (R00084, EC 2.5.1.61). Catalysed by hydroxymethylbilane synthase: hemC (DMT42_02535), DMT42_22175.
(5) Hydroxymethylbilane <=> Uroporphyrinogen III. Hydroxymethylbilane <=> Uroporphyrinogen III + H2O (R03165, EC 4.2.1.75). Catalysed by uroporphyrinogen-III synthase: DMT42_15480; uroporphyrinogen III methyltransferase / synthase: DMT42_22180.
(6) Uroporphyrinogen III <=> Coproporphyrinogen III. Uroporphyrinogen III <=> Coproporphyrinogen III + 4 CO2 (R03197, EC 4.1.1.37). Catalysed by uroporphyrinogen decarboxylase: DMT42_29655.
(7) Coproporphyrinogen III <=> Coproporphyrin III. Coproporphyrinogen III + 3 Oxygen <=> Coproporphyrin III + 3 Hydrogen peroxide (R04178, EC 1.3.3.15). Catalysed by protoporphyrinogen/coproporphyrinogen III oxidase: hemG (DMT42_29680), DMT42_36990.
(8) Coproporphyrin III <=> Fe-coproporphyrin III. Fe-coproporphyrin III + 2 H+ <=> Coproporphyrin III + Fe2+ (R11329, EC 4.99.1.9). Catalysed by protoporphyrin/coproporphyrin ferrochelatase: DMT42_29195.
(9) Fe-coproporphyrin III <=> Heme. Fe-coproporphyrin III + 2 Hydrogen peroxide <=> Heme + 2 CO2 + 4 H2O (R11522, EC 1.3.98.5). Catalysed by hydrogen peroxide-dependent heme synthase: DMT42_29685.

## Deoxyribonucleotide biosynthesis, ADP/GDP/CDP/UDP => dATP/dGTP/dCTP/dUTP (module M00053, complete in this genome)
(1) ADP <=> dADP. dADP + Thioredoxin disulfide + H2O <=> Thioredoxin + ADP (R02017, EC 1.17.4.1). Catalysed by ribonucleoside-diphosphate reductase alpha chain: DMT42_26045, DMT42_28920; ribonucleoside-diphosphate reductase beta chain: DMT42_26040.
(2) dADP <=> dATP. ATP + dADP <=> ADP + dATP (R01137, EC 2.7.4.6). Catalysed by nucleoside-diphosphate kinase: DMT42_13525.
(3) New starting compound: GDP <=> dGDP. dGDP + Thioredoxin disulfide + H2O <=> GDP + Thioredoxin (R02019, EC 1.17.4.1). Catalysed by ribonucleoside-diphosphate reductase alpha chain: DMT42_26045, DMT42_28920; ribonucleoside-diphosphate reductase beta chain: DMT42_26040.
(4) dGDP <=> dGTP. ATP + dGDP <=> ADP + dGTP (R01857, EC 2.7.4.6). Catalysed by nucleoside-diphosphate kinase: DMT42_13525.
(5) New starting compound: CDP <=> dCDP. dCDP + Thioredoxin disulfide + H2O <=> Thioredoxin + CDP (R02024, EC 1.17.4.1). Catalysed by ribonucleoside-diphosphate reductase alpha chain: DMT42_26045, DMT42_28920; ribonucleoside-diphosphate reductase beta chain: DMT42_26040.
(6) dCDP <=> dCTP. ATP + dCDP <=> ADP + dCTP (R02326, EC 2.7.4.6). Catalysed by nucleoside-diphosphate kinase: DMT42_13525.
(7) New starting compound: UDP <=> dUDP. dUDP + Thioredoxin disulfide + H2O <=> Thioredoxin + UDP (R02018, EC 1.17.4.1). Catalysed by ribonucleoside-diphosphate reductase alpha chain: DMT42_26045, DMT42_28920; ribonucleoside-diphosphate reductase beta chain: DMT42_26040.
(8) dUDP <=> dUTP. ATP + dUDP <=> ADP + dUTP (R02331, EC 2.7.4.6). Catalysed by nucleoside-diphosphate kinase: DMT42_13525.

## Siroheme biosynthesis, glutamyl-tRNA => siroheme (module M00846, complete in this genome)
(1) L-Glutamyl-tRNA(Glu) <=> (S)-4-Amino-5-oxopentanoate. Reaction R04109 (DMT42_22170), as in step 1 of module M00926.
(2) (S)-4-Amino-5-oxopentanoate <=> 5-Aminolevulinate. Reaction R02272 (hemL, DMT42_35520), as in step 2 of module M00926.
(3) 5-Aminolevulinate <=> Porphobilinogen. Reaction R00036 (DMT42_22185), as in step 3 of module M00926.
(4) Porphobilinogen <=> Hydroxymethylbilane. Reaction R00084 (hemC, DMT42_22175), as in step 4 of module M00926.
(5) Hydroxymethylbilane <=> Uroporphyrinogen III. Reaction R03165 (DMT42_15480, DMT42_22180), as in step 5 of module M00926.
(6) Uroporphyrinogen III <=> Precorrin 2. 2 S-Adenosyl-L-methionine + Uroporphyrinogen III <=> 2 S-Adenosyl-L-homocysteine + Precorrin 2 (R03194, EC 2.1.1.107). Catalysed by uroporphyrin-III C-methyltransferase / precorrin-2 dehydrogenase / sirohydrochlorin ferrochelatase: cobA (DMT42_06745); uroporphyrinogen III methyltransferase / synthase: DMT42_22180.
(7) Precorrin 2 <=> Sirohydrochlorin. Precorrin 2 + NAD+ <=> Sirohydrochlorin + NADH + H+ (R03947, EC 1.3.1.76). Catalysed by uroporphyrin-III C-methyltransferase / precorrin-2 dehydrogenase / sirohydrochlorin ferrochelatase: cobA.
(8) Sirohydrochlorin <=> Siroheme. Siroheme + 2 H+ <=> Fe2+ + Sirohydrochlorin (R02864, EC 4.99.1.4). Catalysed by uroporphyrin-III C-methyltransferase / precorrin-2 dehydrogenase / sirohydrochlorin ferrochelatase: cobA.

## Citrate cycle, first carbon oxidation, oxaloacetate => 2-oxoglutarate (module M00010, complete in this genome)
(1) Oxaloacetate + Acetyl-CoA <=> Citrate. Citrate + CoA <=> Acetyl-CoA + H2O + Oxaloacetate (R00351, EC 2.3.3.1). Catalysed by citrate synthase: DMT42_14380, DMT42_17325, DMT42_29085, DMT42_29090.
(2) Citrate <=> Isocitrate. Citrate <=> cis-Aconitate + H2O (R01325, EC 4.2.1.3). Catalysed by aconitate hydratase: acnA (DMT42_29545). Then: Isocitrate <=> cis-Aconitate + H2O (R01900, EC 4.2.1.3). Catalysed by aconitate hydratase: acnA. Alternatively: Citrate <=> Isocitrate (R01324, EC 4.2.1.3). Catalysed by aconitate hydratase: acnA.
(3) Isocitrate <=> 2-Oxoglutarate. Isocitrate + NADP+ <=> Oxalosuccinate + NADPH + H+ (R01899, EC 1.1.1.42). Catalysed by isocitrate dehydrogenase: DMT42_33165. Then: Oxalosuccinate <=> 2-Oxoglutarate + CO2 (R00268, EC 1.1.1.42). Catalysed by isocitrate dehydrogenase: DMT42_33165. Alternatively: Isocitrate + NADP+ <=> 2-Oxoglutarate + CO2 + NADPH + H+ (R00267, EC 1.1.1.42). Catalysed by isocitrate dehydrogenase: DMT42_33165.

## Pyrimidine deoxyribonucleotide biosynthesis, UDP => dTTP (module M00938, complete in this genome)
(1) UDP <=> dUDP. Reaction R02018 (DMT42_26045, DMT42_28920, DMT42_26040), as in step 7 of module M00053.
(2) dUDP <=> dUTP. Reaction R02331 (DMT42_13525), as in step 8 of module M00053.
(3) dUTP <=> dUMP. dUTP + H2O <=> dUMP + Diphosphate (R02100, EC 3.6.1.23). Catalysed by dUTP diphosphatase: DMT42_29235.
(4) dUMP <=> dTMP. dUMP + 5,10-Methylenetetrahydrofolate <=> Dihydrofolate + dTMP (R02101, EC 2.1.1.45). Catalysed by thymidylate synthase: DMT42_34285. Alternatively: 5,10-Methylenetetrahydrofolate + dUMP + NADPH + H+ <=> Tetrahydrofolate + dTMP + NADP+ (R06613, EC 2.1.1.148). Catalysed by thymidylate synthase (FAD): DMT42_28570.
(5) dTMP <=> dTDP. ATP + dTMP <=> ADP + dTDP (R02094, EC 2.7.4.9). Catalysed by dTMP kinase: DMT42_21590.
(6) dTDP <=> dTTP. ATP + dTDP <=> ADP + dTTP (R02093, EC 2.7.4.6). Catalysed by nucleoside-diphosphate kinase: DMT42_13525.

## UDP-MurNAc biosynthesis, Fru-6P => UDP-MurNAc (module M00995, complete in this genome)
(1) D-Fructose 6-phosphate <=> D-Glucosamine 6-phosphate. L-Glutamine + D-Fructose 6-phosphate <=> L-Glutamate + D-Glucosamine 6-phosphate (R00768, EC 2.6.1.16). Catalysed by glutamine---fructose-6-phosphate transaminase (isomerizing): glmS (DMT42_14695), glmS (DMT42_23495).
(2) D-Glucosamine 6-phosphate <=> alpha-D-Glucosamine 1-phosphate. alpha-D-Glucosamine 1-phosphate <=> D-Glucosamine 6-phosphate (R02060, EC 5.4.2.10). Catalysed by phosphoglucosamine mutase: DMT42_23480.
(3) alpha-D-Glucosamine 1-phosphate <=> N-Acetyl-alpha-D-glucosamine 1-phosphate. Acetyl-CoA + alpha-D-Glucosamine 1-phosphate <=> CoA + N-Acetyl-alpha-D-glucosamine 1-phosphate (R05332, EC 2.3.1.157). Catalysed by bifunctional UDP-N-acetylglucosamine pyrophosphorylase / glucosamine-1-phosphate N-acetyltransferase: glmU (DMT42_16475).
(4) N-Acetyl-alpha-D-glucosamine 1-phosphate <=> UDP-N-acetyl-alpha-D-glucosamine. UTP + N-Acetyl-alpha-D-glucosamine 1-phosphate <=> Diphosphate + UDP-N-acetyl-alpha-D-glucosamine (R00416, EC 2.7.7.23). Catalysed by bifunctional UDP-N-acetylglucosamine pyrophosphorylase / glucosamine-1-phosphate N-acetyltransferase: glmU.
(5) UDP-N-acetyl-alpha-D-glucosamine <=> UDP-N-acetyl-3-(1-carboxyvinyl)-D-glucosamine. Phosphoenolpyruvate + UDP-N-acetyl-alpha-D-glucosamine <=> UDP-N-acetyl-3-(1-carboxyvinyl)-D-glucosamine + Orthophosphate (R00660, EC 2.5.1.7). Catalysed by UDP-N-acetylglucosamine 1-carboxyvinyltransferase: murA (DMT42_15445), DMT42_29535.
(6) UDP-N-acetyl-3-(1-carboxyvinyl)-D-glucosamine <=> UDP-N-acetylmuramate. UDP-N-acetylmuramate + NAD+ <=> UDP-N-acetyl-3-(1-carboxyvinyl)-D-glucosamine + NADH + H+ (R03191, EC 1.3.1.98). Catalysed by UDP-N-acetylmuramate dehydrogenase: DMT42_23075. Alternatively: UDP-N-acetylmuramate + NADP+ <=> UDP-N-acetyl-3-(1-carboxyvinyl)-D-glucosamine + NADPH + H+ (R03192, EC 1.3.1.98). Catalysed by UDP-N-acetylmuramate dehydrogenase: DMT42_23075.

## Ornithine biosynthesis, glutamate => ornithine (module M00028, complete in this genome)
(1) L-Glutamate <=> N-Acetyl-L-glutamate. Acetyl-CoA + L-Glutamate <=> CoA + N-Acetyl-L-glutamate (R00259, EC 2.3.1.1). Catalysed by amino-acid N-acetyltransferase: DMT42_21895; glutamate N-acetyltransferase / amino-acid N-acetyltransferase: DMT42_06900; N-acetylglutamate synthase: DMT42_25495.
(2) N-Acetyl-L-glutamate <=> N-Acetyl-L-glutamate 5-phosphate. ATP + N-Acetyl-L-glutamate <=> ADP + N-Acetyl-L-glutamate 5-phosphate (R02649, EC 2.7.2.8). Catalysed by acetylglutamate kinase: argB (DMT42_06895).
(3) N-Acetyl-L-glutamate 5-phosphate <=> N-Acetyl-L-glutamate 5-semialdehyde. N-Acetyl-L-glutamate 5-semialdehyde + Orthophosphate + NADP+ <=> N-Acetyl-L-glutamate 5-phosphate + NADPH + H+ (R03443, EC 1.2.1.38). Catalysed by N-acetyl-gamma-glutamyl-phosphate reductase: DMT42_06905.
(4) N-Acetyl-L-glutamate 5-semialdehyde <=> N-Acetylornithine. N-Acetylornithine + 2-Oxoglutarate <=> N-Acetyl-L-glutamate 5-semialdehyde + L-Glutamate (R02283, EC 2.6.1.11). Catalysed by acetylornithine/N-succinyldiaminopimelate aminotransferase: DMT42_06890.
(5) N-Acetylornithine <=> L-Ornithine. N-Acetylornithine + H2O <=> Acetate + L-Ornithine (R00669, EC 3.5.1.16). Catalysed by acetylornithine deacetylase: DMT42_04315. Alternatively: N-Acetylornithine + L-Glutamate <=> L-Ornithine + N-Acetyl-L-glutamate (R02282, EC 2.3.1.35). Catalysed by glutamate N-acetyltransferase / amino-acid N-acetyltransferase: DMT42_06900.

## Citrate cycle, second carbon oxidation, 2-oxoglutarate => oxaloacetate (module M00011, complete in this genome)
(1) 2-Oxoglutarate + Enzyme N6-(lipoyl)lysine => [Dihydrolipoyllysine-residue succinyltransferase] S-succinyldihydrolipoyllysine. 2-Oxoglutarate + Thiamin diphosphate <=> 3-Carboxy-1-hydroxypropyl-ThPP + CO2 (R00621, EC 1.2.4.2). Catalysed by multifunctional 2-oxoglutarate metabolism enzyme: kgd (DMT42_26325). Then: 3-Carboxy-1-hydroxypropyl-ThPP + Enzyme N6-(lipoyl)lysine <=> [Dihydrolipoyllysine-residue succinyltransferase] S-succinyldihydrolipoyllysine + Thiamin diphosphate (R03316, EC 1.2.4.2). Catalysed by multifunctional 2-oxoglutarate metabolism enzyme: kgd. Alternatively: 2-Oxoglutarate + Enzyme N6-(lipoyl)lysine <=> [Dihydrolipoyllysine-residue succinyltransferase] S-succinyldihydrolipoyllysine + CO2 (R01700, EC 1.2.4.2). Catalysed by multifunctional 2-oxoglutarate metabolism enzyme: kgd.
(2) [Dihydrolipoyllysine-residue succinyltransferase] S-succinyldihydrolipoyllysine => Succinyl-CoA + Enzyme N6-(dihydrolipoyl)lysine. Succinyl-CoA + Enzyme N6-(dihydrolipoyl)lysine <=> CoA + [Dihydrolipoyllysine-residue succinyltransferase] S-succinyldihydrolipoyllysine (R02570, EC 2.3.1.61). Catalysed by multifunctional 2-oxoglutarate metabolism enzyme: kgd.
(3) Enzyme N6-(dihydrolipoyl)lysine <=> Enzyme N6-(lipoyl)lysine. Enzyme N6-(dihydrolipoyl)lysine + NAD+ <=> Enzyme N6-(lipoyl)lysine + NADH + H+ (R07618, EC 1.8.1.4). Catalysed by dihydrolipoyl dehydrogenase: lpdA (DMT42_10975), lpdA (DMT42_29925), lpdA (DMT42_31140).
* Alternative to steps 1-2: 2-Oxoglutarate <=> Succinyl-CoA. 2 Reduced ferredoxin + Succinyl-CoA + CO2 + 2 H+ <=> 2 Oxidized ferredoxin + 2-Oxoglutarate + CoA (R01197, EC 1.2.7.11, 1.2.7.3). Catalysed by 2-oxoglutarate/2-oxoacid ferredoxin oxidoreductase subunit alpha: DMT42_14045, DMT42_22900; 2-oxoglutarate/2-oxoacid ferredoxin oxidoreductase subunit beta: DMT42_14050, DMT42_22895.
(4) Succinyl-CoA <=> Succinate. ATP + Succinate + CoA <=> ADP + Orthophosphate + Succinyl-CoA (R00405, EC 6.2.1.5). Catalysed by succinyl-CoA synthetase alpha subunit: DMT42_23875; succinyl-CoA synthetase beta subunit: DMT42_23870.
(5) Succinate <=> Fumarate. Quinone + Succinate <=> Hydroquinone + Fumarate (R02164, EC 1.3.5.1). Catalysed by succinate dehydrogenase flavoprotein subunit: DMT42_24170, DMT42_25355, DMT42_33710; succinate dehydrogenase iron-sulfur subunit: DMT42_24165, DMT42_25350, DMT42_33715.
(6) Fumarate <=> (S)-Malate. (S)-Malate <=> Fumarate + H2O (R01082, EC 4.2.1.2). Catalysed by fumarate hydratase, class I: DMT42_25070; fumarate hydratase, class II: aspA (DMT42_25065).
(7) (S)-Malate <=> Oxaloacetate. (S)-Malate + NAD+ <=> Oxaloacetate + NADH + H+ (R00342, EC 1.1.1.37). Catalysed by malate dehydrogenase: DMT42_23940.

## NAD biosynthesis, aspartate => quinolinate => NAD (module M00115, complete in this genome)
(1) L-Aspartate <=> Iminoaspartate. L-Aspartate + Oxygen <=> Iminoaspartate + Hydrogen peroxide (R00481, EC 1.4.3.16). Catalysed by L-aspartate oxidase: DMT42_21865.
(2) Iminoaspartate <=> Quinolinate. Quinolinate + 2 H2O + Orthophosphate <=> Iminoaspartate + Glycerone phosphate (R04292, EC 2.5.1.72). Catalysed by quinolinate synthase: DMT42_10850.
(3) Quinolinate <=> Nicotinate D-ribonucleotide. Nicotinate D-ribonucleotide + Diphosphate + CO2 <=> Quinolinate + 5-Phospho-alpha-D-ribose 1-diphosphate (R03348, EC 2.4.2.19). Catalysed by nicotinate-nucleotide pyrophosphorylase (carboxylating): DMT42_21870.
(4) Nicotinate D-ribonucleotide <=> Deamino-NAD+. ATP + Nicotinate D-ribonucleotide <=> Diphosphate + Deamino-NAD+ (R03005, EC 2.7.7.18). Catalysed by nicotinate-nucleotide adenylyltransferase: DMT42_13380.
(5) Deamino-NAD+ <=> NAD+. ATP + Deamino-NAD+ + Ammonia <=> AMP + Diphosphate + NAD+ (R00189, EC 6.3.1.5). Catalysed by NAD+ synthase: DMT42_20725. Alternatively: ATP + Deamino-NAD+ + L-Glutamine + H2O <=> AMP + Diphosphate + NAD+ + L-Glutamate (R00257, EC 6.3.5.1). Catalysed by NAD+ synthase (glutamine-hydrolysing): DMT42_11475.

## Lycopene biosynthesis, geranylgeranyl-PP => lycopene (module M00097, complete in this genome)
(1) Geranylgeranyl diphosphate <=> Prephytoene diphosphate. 2 Geranylgeranyl diphosphate <=> Diphosphate + Prephytoene diphosphate (R02065, EC 2.5.1.32). Catalysed by 15-cis-phytoene synthase: DMT42_03185, hpnD (DMT42_32460).
(2) Prephytoene diphosphate <=> 15-cis-Phytoene. Prephytoene diphosphate <=> Diphosphate + 15-cis-Phytoene (R04218, EC 2.5.1.32). Catalysed by 15-cis-phytoene synthase: DMT42_03185, hpnD.
(3) 15-cis-Phytoene <=> 15,9'-dicis-Phytofluene. Reaction R09653.
(4) 15,9'-dicis-Phytofluene <=> 9,15,9'-tricis-zeta-Carotene. Reaction R09654.
(5) 9,15,9'-tricis-zeta-Carotene <=> 9,9'-dicis-zeta-Carotene. Reaction R09655.
(6) 9,9'-dicis-zeta-Carotene <=> 7,9,9'-tricis-Neurosporene. Reaction R09656.
(7) 7,9,9'-tricis-Neurosporene <=> 7,9,7',9'-tetracis-Lycopene. Reaction R09658.
(8) 7,9,7',9'-tetracis-Lycopene <=> Lycopene. Reaction R07512.
(9) From the product of step 2: 15-cis-Phytoene <=> all-trans-Phytofluene. 15-cis-Phytoene + Acceptor <=> all-trans-Phytofluene + Reduced acceptor (R09692, EC 1.3.99.28, 1.3.99.29, 1.3.99.31). Catalysed by phytoene desaturase: DMT42_03190.
(10) all-trans-Phytofluene <=> all-trans-zeta-Carotene. all-trans-Phytofluene + Acceptor <=> all-trans-zeta-Carotene + Reduced acceptor (R04787, EC 1.3.99.28, 1.3.99.29, 1.3.99.31). Catalysed by phytoene desaturase: DMT42_03190.
(11) all-trans-zeta-Carotene <=> all-trans-Neurosporene. all-trans-zeta-Carotene + Reduced acceptor + Oxygen <=> all-trans-Neurosporene + 2 H2O + Acceptor (R04798, EC 1.3.99.26, 1.3.99.28, 1.3.99.31). Catalysed by phytoene desaturase: DMT42_03190.
(12) all-trans-Neurosporene <=> Lycopene. all-trans-Neurosporene + Reduced acceptor + Oxygen <=> Lycopene + Acceptor + 2 H2O (R04800, EC 1.3.99.26, 1.3.99.31). Catalysed by phytoene desaturase: DMT42_03190.

## Purine degradation, xanthine => urea (module M00546, complete in this genome)
(1) Xanthine <=> Urate. Xanthine + NAD+ + H2O <=> Urate + NADH + H+ (R02103, EC 1.17.1.4). Catalysed by xanthine dehydrogenase YagR molybdenum-binding subunit: DMT42_35365; xanthine dehydrogenase YagS FAD-binding subunit: DMT42_35370.
(2) Urate <=> 5-Hydroxyisourate. Urate + Oxygen + H2O <=> 5-Hydroxyisourate + Hydrogen peroxide (R02106, EC 1.7.3.3). Catalysed by urate oxidase: pucL (DMT42_30625).
(3) 5-Hydroxyisourate <=> 5-Hydroxy-2-oxo-4-ureido-2,5-dihydro-1H-imidazole-5-carboxylate. 5-Hydroxyisourate + H2O <=> 5-Hydroxy-2-oxo-4-ureido-2,5-dihydro-1H-imidazole-5-carboxylate (R06601, EC 3.5.2.17). Catalysed by 5-hydroxyisourate hydrolase: uraH (DMT42_30620).
(4) 5-Hydroxy-2-oxo-4-ureido-2,5-dihydro-1H-imidazole-5-carboxylate <=> (S)-Allantoin. 5-Hydroxy-2-oxo-4-ureido-2,5-dihydro-1H-imidazole-5-carboxylate <=> (S)-Allantoin + CO2 (R06604, EC 4.1.1.97). Catalysed by 2-oxo-4-hydroxy-4-carboxy-5-ureidoimidazoline decarboxylase: DMT42_24185, uraD (DMT42_30615).
(5) (S)-Allantoin <=> Allantoate. (S)-Allantoin + H2O <=> Allantoate (R02425, EC 3.5.2.5). Catalysed by allantoinase: allB (DMT42_30755).
(6) Allantoate <=> Urea. Allantoate + H2O <=> (S)-Ureidoglycolate + Urea (R02422, EC 3.5.3.4). Catalysed by allantoicase: alc (DMT42_30760).

## Menaquinone biosynthesis, futalosine pathway (module M00930, complete in this genome)
(1) Chorismate <=> 3-[(1-Carboxyvinyl)oxy]benzoate. Chorismate <=> 3-[(1-Carboxyvinyl)oxy]benzoate + H2O (R10666, EC 4.2.1.151). Catalysed by chorismate dehydratase: DMT42_22660.
(2) 3-[(1-Carboxyvinyl)oxy]benzoate <=> 6-Amino-6-deoxyfutalosine. S-Adenosyl-L-methionine + 3-[(1-Carboxyvinyl)oxy]benzoate + H2O <=> 6-Amino-6-deoxyfutalosine + L-Methionine + HCO3- (R10667, EC 2.5.1.120). Catalysed by aminodeoxyfutalosine synthase: DMT42_22585.
(3) 6-Amino-6-deoxyfutalosine <=> Futalosine. 6-Amino-6-deoxyfutalosine + H2O <=> Futalosine + Ammonia (R10695, EC 3.5.4.40). Catalysed by aminodeoxyfutalosine deaminase: DMT42_28215.
(4) Futalosine <=> Dehypoxanthine futalosine. Futalosine + H2O <=> Dehypoxanthine futalosine + Hypoxanthine (R08587, EC 3.2.2.26). Catalysed by futalosine hydrolase: DMT42_17515.
(5) Dehypoxanthine futalosine <=> Cyclic dehypoxanthine futalosine. Dehypoxanthine futalosine + S-Adenosyl-L-methionine <=> Cyclic dehypoxanthine futalosine + 5'-Deoxyadenosine + L-Methionine (R08588, EC 1.21.98.1). Catalysed by cyclic dehypoxanthinyl futalosine synthase: mqnC (DMT42_22675).
(6) Cyclic dehypoxanthine futalosine <=> 1,4-Dihydroxy-6-naphthoate. Cyclic dehypoxanthine futalosine <=> 1,4-Dihydroxy-6-naphthoate + Glycerone (R08589, EC 4.1.99.29). Catalysed by 5,8-dihydroxy-2-naphthoate synthase: DMT42_17520.

## Ornithine-ammonia cycle (module M00978, complete in this genome)
(1) Ammonia <=> L-Glutamine. ATP + L-Glutamate + Ammonia <=> ADP + Orthophosphate + L-Glutamine (R00253, EC 6.3.1.2). Catalysed by glutamine synthetase: DMT42_07085, glnA (DMT42_11065), DMT42_11235, glnA (DMT42_11450), DMT42_32710.
(2) L-Glutamine <=> Carbamoyl phosphate. 2 ATP + L-Glutamine + HCO3- + H2O <=> 2 ADP + Orthophosphate + L-Glutamate + Carbamoyl phosphate (R00575, EC 6.3.5.5). Catalysed by carbamoyl-phosphate synthase large subunit: carB (DMT42_06330); carbamoyl-phosphate synthase small subunit: DMT42_06335.
(3) Carbamoyl phosphate <=> L-Citrulline. Carbamoyl phosphate + L-Ornithine <=> Orthophosphate + L-Citrulline (R01398, EC 2.1.3.3). Catalysed by ornithine carbamoyltransferase: argF (DMT42_29450).
(4) L-Citrulline <=> N-(L-Arginino)succinate. ATP + L-Citrulline + L-Aspartate <=> AMP + Diphosphate + N-(L-Arginino)succinate (R01954, EC 6.3.4.5). Catalysed by argininosuccinate synthase: DMT42_24550.
(5) N-(L-Arginino)succinate <=> L-Arginine. N-(L-Arginino)succinate <=> Fumarate + L-Arginine (R01086, EC 4.3.2.1). Catalysed by argininosuccinate lyase: argH (DMT42_06830).
(6) L-Arginine <=> CO2 + Ammonia. L-Arginine + 2 H2O <=> L-Ornithine + CO2 + 2 Ammonia (R13308, EC 3.5.3.27). Catalysed by arginine dihydrolase: DMT42_05135.

## Guanine ribonucleotide biosynthesis, IMP => GDP,GTP (module M00050, complete in this genome)
(1) IMP <=> Xanthosine 5'-phosphate. IMP + NAD+ + H2O <=> Xanthosine 5'-phosphate + NADH + H+ (R01130, EC 1.1.1.205). Catalysed by IMP dehydrogenase: DMT42_23660, DMT42_23665.
(2) Xanthosine 5'-phosphate <=> GMP. ATP + Xanthosine 5'-phosphate + Ammonia <=> AMP + Diphosphate + GMP (R01230, EC 6.3.5.2). Catalysed by GMP synthase (glutamine-hydrolysing): DMT42_23735. Alternatively: ATP + Xanthosine 5'-phosphate + L-Glutamine + H2O <=> AMP + Diphosphate + GMP + L-Glutamate (R01231, EC 6.3.5.2). Catalysed by GMP synthase (glutamine-hydrolysing): DMT42_23735.
(3) GMP <=> GDP. ATP + GMP <=> ADP + GDP (R00332, EC 2.7.4.8). Catalysed by guanylate kinase: DMT42_06310.
(4) GDP <=> GTP. ATP + GDP <=> ADP + GTP (R00330, EC 2.7.4.6). Catalysed by nucleoside-diphosphate kinase: DMT42_13525.

## Pyrimidine ribonucleotide biosynthesis, UMP => UDP/UTP,CDP/CTP (module M00052, complete in this genome)
(1) UMP <=> UDP. ATP + UMP <=> ADP + UDP (R00158, EC 2.7.4.22). Catalysed by uridylate kinase: DMT42_28075.
(2) UDP <=> UTP. ATP + UDP <=> ADP + UTP (R00156, EC 2.7.4.6). Catalysed by nucleoside-diphosphate kinase: DMT42_13525.
(3) UTP <=> CTP. ATP + UTP + Ammonia <=> ADP + Orthophosphate + CTP (R00571, EC 6.3.4.2). Catalysed by CTP synthase: DMT42_08015. Alternatively: ATP + UTP + L-Glutamine + H2O <=> ADP + Orthophosphate + CTP + L-Glutamate (R00573, EC 6.3.4.2). Catalysed by CTP synthase: DMT42_08015.
(4) CTP <=> CDP. ATP + CDP <=> ADP + CTP (R00570, EC 2.7.4.6). Catalysed by nucleoside-diphosphate kinase: DMT42_13525.

## Ectoine biosynthesis, aspartate => ectoine (module M00033, complete in this genome)
(1) L-Aspartate <=> 4-Phospho-L-aspartate. Reaction R00480 (DMT42_21205), as in step 1 of module M00016.
(2) 4-Phospho-L-aspartate <=> L-Aspartate 4-semialdehyde. Reaction R02291 (DMT42_13740, DMT42_21210), as in step 2 of module M00016.
